1693.0 (lanl/friendlyNets): Porphyrin and chlorophyll metabolism
Organism: Bifidobacterium minimum
13 reactions and 1 gene.
The model file names no subsystems; reactions are grouped by the subsystem or pathway that their identifiers have in BiGG, VMH, KEGG or MetaCyc, so a group may be only a fragment of its pathway.

1. L-Glutamate:tRNA(Glu) ligase (AMP-forming) (rxn06937_c0), EC 6.1.1.17, 6.1.1.24
   tRNA-Glu + ATP + L-Glutamate -> L-Glutamyl-tRNA-Glu + PPi + AMP + H+  (cytosol)
   Genes: KFI73588.1 or KFI73588.1

2. 5-aminolevulinate hydro-lyase (adding 5-aminolevulinate and cyclizing; porphobilinogen-forming) (rxn00029_c0), EC 4.2.1.24
   2 5-Aminolevulinate -> 2 H2O + H+ + Porphobilinogen  (cytosol)

3. porphobilinogen:(4-[2-carboxyethyl]-3-[carboxymethyl]pyrrol-2-yl)methyltransferase (hydrolysing) (rxn00060_c0), EC 2.5.1.61, 4.3.1.8
   4 Porphobilinogen + H2O -> Hydroxymethylbilane + 4 NH3  (cytosol)

4. Hydroxymethylbilane hydro-lyase(cyclizing) (rxn02264_c0), EC 4.2.1.75
   Hydroxymethylbilane -> UroporphyrinogenIII + H2O  (cytosol)

5. S-Adenosyl-L-methionine:uroporphyrin-III C-methyltransferase (rxn02287_c0), EC 2.1.1.107
   2 S-Adenosyl-L-methionine + UroporphyrinogenIII -> 2 S-Adenosyl-homocysteine + H+ + Precorrin 2  (cytosol)

6. S-Adenosyl-L-methionine:uroporphyrin-III C-methyltransferase (rxn02774_c0), EC 1.3.1.76
   Precorrin 2 + NAD -> Sirohydrochlorin + NADH + 2 H+  (cytosol)

7. S-Adenosyl-L-methionine:uroporphyrin-III C-methyltransferase (rxn02056_c0), EC 4.99.1.4
   Sirohydrochlorin + Fe2+ -> 2 H+ + Siroheme  (cytosol)

8. ATP:cobinamide Cobeta-adenosyltransferase (rxn05029_c0), EC 2.5.1.17
   ATP + H+ + Cobinamide -> Triphosphate + Adenosyl cobinamide  (cytosol)

9. Adenosyl cobinamide kinase (rxn03536_c0), EC 2.7.1.156
   Adenosyl cobinamide + ATP -> Adenosyl cobinamide phosphate + ADP + H+  (cytosol)

10. Adenosyl cobinamide phosphate guanyltransferase (rxn03537_c0), EC 2.7.7.62
   GTP + Adenosyl cobinamide phosphate -> Adenosylcobinamide-GDP + PPi + H+  (cytosol)

11. Adenosylcobalamin 5'-phosphate synthase (rxn03538_c0), EC 2.7.8.26
   alpha-Ribazole + Adenosylcobinamide-GDP -> H+ + GMP + Calomide  (cytosol)

12. Nicotinate-nucleotide:dimethylbenzimidazole phospho-D-ribosyltransferase (rxn02897_c0), EC 2.4.2.21
   Nicotinate ribonucleotide + Dimethylbenzimidazole -> H+ + Niacin + alpha-Ribazole 5'-phosphate  (cytosol)

13. alpha-ribazole 5-phosphate phosphatase (rxn03150_c0), EC 3.1.3.73
   alpha-Ribazole 5'-phosphate + H2O -> alpha-Ribazole + Phosphate  (cytosol)